Transport, Inner Membrane in Achromobacter xylosoxidans (part 1 of 3)
Subsystem of Achromobacter xylosoxidans GCA_028462445.1 (cristalzucsd/Achromobacter_xylosoxidans), a genome-scale metabolic model of Achromobacter xylosoxidans. It holds 260 reactions and 218 genes.
The model file names no subsystems; reactions are grouped by the subsystem or pathway that their identifiers have in BiGG, VMH, KEGG or MetaCyc, so a group may be only a fragment of its pathway.

1. Sucrose transport via PEP:Pyr  (periplasm) (SUCptspp)
   Phosphoenolpyruvate [cytoplasm] + Sucrose [periplasm] => Pyruvate [cytoplasm] + Sucrose 6-phosphate [cytoplasm]
   Genes: G_MDC6160251__46__1 [MDC6160251.1]

2. Pyruvate reversible transport via proton symport (periplasm) (PYRt2rpp)
   Pyruvate [periplasm] + H+ [periplasm] <=> H+ [cytoplasm] + Pyruvate [cytoplasm]

3. Taurine transport via ABC system (periplasm) (TAURabcpp), EC 3.6.3.36
   ATP [cytoplasm] + H2O [cytoplasm] + Taurine [periplasm] => H+ [cytoplasm] + ADP [cytoplasm] + Phosphate [cytoplasm] + Taurine [cytoplasm]
   Genes: G_MDC6160202__46__1 [MDC6160202.1] or G_MDC6160204__46__1 [MDC6160204.1] or G_MDC6161080__46__1 [MDC6161080.1] or G_MDC6160374__46__1 [MDC6160374.1] or G_MDC6160373__46__1 [MDC6160373.1]

4. 2-oxoglutarate reversible transport via symport (periplasm) (AKGt2rpp)
   H+ [periplasm] + 2-Oxoglutarate [periplasm] <=> 2-Oxoglutarate [cytoplasm] + H+ [cytoplasm]
   Genes: G_MDC6160951__46__1 [MDC6160951.1] or G_MDC6160951__46__1 [MDC6160951.1] or G_MDC6165410__46__1 [MDC6165410.1]

5. Trehalose transport via PEP:Pyr PTS (periplasm) (TREptspp), EC 2.7.1.69
   Phosphoenolpyruvate [cytoplasm] + Trehalose [periplasm] => Alpha,alpha'-Trehalose 6-phosphate [cytoplasm] + Pyruvate [cytoplasm]
   Genes: G_MDC6161930__46__1 [MDC6161930.1]

6. L-valine transport via ABC system (periplasm) (VALabcpp)
   L-Valine [periplasm] + ATP [cytoplasm] + H2O [cytoplasm] => H+ [cytoplasm] + ADP [cytoplasm] + Phosphate [cytoplasm] + L-Valine [cytoplasm]
   Genes: (G_MDC6164053__46__1 [MDC6164053.1] or G_MDC6163361__46__1 [MDC6163361.1] or G_MDC6163361__46__1 [MDC6163361.1] or G_MDC6162024__46__1 [MDC6162024.1] or G_MDC6160877__46__1 [MDC6160877.1] or G_MDC6162248__46__1 [MDC6162248.1] or G_MDC6162213__46__1 [MDC6162213.1]) and (G_MDC6163362__46__1 [MDC6163362.1] or G_MDC6162023__46__1 [MDC6162023.1] or G_MDC6160878__46__1 [MDC6160878.1] or G_MDC6165148__46__1 [MDC6165148.1] or G_MDC6162249__46__1 [MDC6162249.1] or G_MDC6162214__46__1 [MDC6162214.1]) and (G_MDC6163363__46__1 [MDC6163363.1] or G_MDC6160879__46__1 [MDC6160879.1] or G_MDC6162250__46__1 [MDC6162250.1]) and (G_MDC6163364__46__1 [MDC6163364.1] or G_MDC6160880__46__1 [MDC6160880.1] or G_MDC6162251__46__1 [MDC6162251.1]) and (G_MDC6163365__46__1 [MDC6163365.1] or G_MDC6163377__46__1 [MDC6163377.1])

7. Acetoacetate transport via proton symport  (periplasm) (ACACt2pp)
   H+ [periplasm] + Acetoacetate [periplasm] <=> H+ [cytoplasm] + Acetoacetate [cytoplasm]
   Genes: G_MDC6162231__46__1 [MDC6162231.1]

8. N-acetyl-D-mannosamine transport via PTS  (periplasm) (ACMANAptspp)
   Phosphoenolpyruvate [cytoplasm] + N-Acetyl-D-mannosamine [periplasm] => N-Acetyl-D-mannosamine 6-phosphate [cytoplasm] + Pyruvate [cytoplasm]

9. Na+/Acetate symport (periplasm) (ACt4pp)
   Sodium [periplasm] + Acetate [periplasm] => Acetate [cytoplasm] + Sodium [cytoplasm]
   Genes: G_MDC6162962__46__1 [MDC6162962.1]

10. Acetate reversible transport via proton symport (periplasm) (ACt2rpp)
   H+ [periplasm] + Acetate [periplasm] <=> Acetate [cytoplasm] + H+ [cytoplasm]
   Genes: G_MDC6165727__46__1 [MDC6165727.1]

11. Adenine transport via proton symport (reversible) (periplasm) (ADEt2rpp)
   H+ [periplasm] + Adenine [periplasm] <=> H+ [cytoplasm] + Adenine [cytoplasm]
   Genes: G_MDC6163563__46__1 [MDC6163563.1] or G_MDC6161982__46__1 [MDC6161982.1] or G_MDC6161982__46__1 [MDC6161982.1]

12. CO2 transporter via diffusion (periplasm) (CO2tpp)
   CO2 [periplasm] <=> CO2 [cytoplasm]
   Genes: none (spontaneous)

13. L-alanine transport via ABC system (periplasm) (ALAabcpp)
   ATP [cytoplasm] + H2O [cytoplasm] + L-Alanine [periplasm] => H+ [cytoplasm] + ADP [cytoplasm] + Phosphate [cytoplasm] + L-Alanine [cytoplasm]
   Genes: (G_MDC6164053__46__1 [MDC6164053.1] or G_MDC6163361__46__1 [MDC6163361.1] or G_MDC6163361__46__1 [MDC6163361.1] or G_MDC6162024__46__1 [MDC6162024.1] or G_MDC6160877__46__1 [MDC6160877.1] or G_MDC6162248__46__1 [MDC6162248.1] or G_MDC6162213__46__1 [MDC6162213.1]) and (G_MDC6163362__46__1 [MDC6163362.1] or G_MDC6162023__46__1 [MDC6162023.1] or G_MDC6160878__46__1 [MDC6160878.1] or G_MDC6165148__46__1 [MDC6165148.1] or G_MDC6162249__46__1 [MDC6162249.1] or G_MDC6162214__46__1 [MDC6162214.1]) and (G_MDC6163363__46__1 [MDC6163363.1] or G_MDC6160879__46__1 [MDC6160879.1] or G_MDC6162250__46__1 [MDC6162250.1]) and (G_MDC6163364__46__1 [MDC6163364.1] or G_MDC6160880__46__1 [MDC6160880.1] or G_MDC6162251__46__1 [MDC6162251.1]) and (G_MDC6163365__46__1 [MDC6163365.1] or G_MDC6163377__46__1 [MDC6163377.1])

14. L-aspartate transport in via proton symport (periplasm) (ASPt2pp)
   H+ [periplasm] + L-Aspartate [periplasm] => H+ [cytoplasm] + L-Aspartate [cytoplasm]
   Genes: G_MDC6164765__46__1 [MDC6164765.1]

15. L-aspartate uptake via facillitated diffusion (ASPtpp)
   L-Aspartate [periplasm] <=> L-Aspartate [cytoplasm]
   Genes: G_MDC6165147__46__1 [MDC6165147.1]

16. Guanine transport via diffusion (periplasm) (GUAtpp)
   Guanine [periplasm] <=> Guanine [cytoplasm]
   Genes: G_MDC6161982__46__1 [MDC6161982.1]

17. Aspartate transport via proton symport (2 H) (periplasm) (ASPt2_2pp)
   2 H+ [periplasm] + L-Aspartate [periplasm] => 2 H+ [cytoplasm] + L-Aspartate [cytoplasm]
   Genes: G_MDC6164765__46__1 [MDC6164765.1]

18. Hypoxanthine transport (periplasm) (HYXNtpp)
   Hypoxanthine [periplasm] <=> Hypoxanthine [cytoplasm]
   Genes: G_MDC6161982__46__1 [MDC6161982.1]

19. Nicotinic acid uptake (periplasm) (NACtpp)
   Nicotinate [periplasm] => Nicotinate [cytoplasm]

20. Fumarate transport via proton symport (2 H) (periplasm) (FUMt2_2pp)
   Fumarate [periplasm] + 2 H+ [periplasm] => 2 H+ [cytoplasm] + Fumarate [cytoplasm]
   Genes: G_MDC6164765__46__1 [MDC6164765.1]

21. Fumarate transport via diffusion in (periplasm) (FUMt1pp)
   Fumarate [periplasm] <=> Fumarate [cytoplasm]
   Genes: G_MDC6165147__46__1 [MDC6165147.1]

22. Succinate:fumarate antiporter (periplasm) (SUCFUMtpp)
   Fumarate [periplasm] + Succinate [cytoplasm] <=> Succinate [periplasm] + Fumarate [cytoplasm]

23. Succinate transport via proton symport (2 H) (periplasm) (SUCCt2_2pp)
   2 H+ [periplasm] + Succinate [periplasm] => 2 H+ [cytoplasm] + Succinate [cytoplasm]
   Genes: G_MDC6164765__46__1 [MDC6164765.1] or G_MDC6164807__46__1 [MDC6164807.1]

24. Tartrate/succinate antiporter (periplasm) (TARTRt7pp)
   L-tartrate [periplasm] + Succinate [cytoplasm] <=> L-tartrate [cytoplasm] + Succinate [periplasm]
   Genes: G_MDC6162071__46__1 [MDC6162071.1]

25. Succinate:malate antiporter (periplasm) (SUCMALtpp)
   L-Malate [periplasm] + Succinate [cytoplasm] <=> Succinate [periplasm] + L-Malate [cytoplasm]

26. Succinate transport via diffusion in (periplasm) (SUCCt1pp)
   Succinate [periplasm] <=> Succinate [cytoplasm]
   Genes: G_MDC6165147__46__1 [MDC6165147.1]

27. Citrate transport via succinate antiport (periplasm) (CITt7pp)
   Citrate [periplasm] + Succinate [cytoplasm] => Succinate [periplasm] + Citrate [cytoplasm]
   Genes: G_MDC6162071__46__1 [MDC6162071.1]

28. Cytosine transport in via proton symport (periplasm) (CSNt2pp)
   H+ [periplasm] + Cytosine [periplasm] => H+ [cytoplasm] + Cytosine [cytoplasm]

29. Acetaldehyde reversible transport (periplasm) (ACALDtpp)
   Acetaldehyde [periplasm] <=> Acetaldehyde [cytoplasm]
   Genes: none (spontaneous)

30. 2-dehydro-3-deoxy-D-gluconate transport via proton symport, reversible (periplasm) (DDGLCNt2rpp)
   H+ [periplasm] + 2-Dehydro-3-deoxy-D-gluconate [periplasm] <=> 2-Dehydro-3-deoxy-D-gluconate [cytoplasm] + H+ [cytoplasm]
   Genes: G_MDC6165542__46__1 [MDC6165542.1]

31. Butanesulfonate transport via ABC system (periplasm) (BUTSO3abcpp)
   ATP [cytoplasm] + Butanesulfonate [periplasm] + H2O [cytoplasm] => H+ [cytoplasm] + ADP [cytoplasm] + Phosphate [cytoplasm] + Butanesulfonate [cytoplasm]
   Genes: (G_MDC6160695__46__1 [MDC6160695.1] and G_MDC6160700__46__1 [MDC6160700.1] and G_MDC6160702__46__1 [MDC6160702.1]) or (G_MDC6160202__46__1 [MDC6160202.1] and G_MDC6160204__46__1 [MDC6160204.1] and (G_MDC6160203__46__1 [MDC6160203.1] or G_MDC6160203__46__1 [MDC6160203.1]))

32. Butyrate transport via proton symport, reversible (periplasm) (BUTt2rpp)
   H+ [periplasm] + Butyrate (n-C4:0) [periplasm] <=> H+ [cytoplasm] + Butyrate (n-C4:0) [cytoplasm]
   Genes: G_MDC6162231__46__1 [MDC6162231.1]

33. Phenylacetaldehyde reversible transport via proton symport (periplasm) (PACALDt2rpp)
   H+ [periplasm] + Phenylacetaldehyde [periplasm] <=> H+ [cytoplasm] + Phenylacetaldehyde [cytoplasm]

34. Isethionate transport via ABC system (periplasm) (ISETACabcpp)
   Isethionic acid [periplasm] + ATP [cytoplasm] + H2O [cytoplasm] => H+ [cytoplasm] + ADP [cytoplasm] + Phosphate [cytoplasm] + Isethionic acid [cytoplasm]
   Genes: (G_MDC6160202__46__1 [MDC6160202.1] and G_MDC6160204__46__1 [MDC6160204.1] and (G_MDC6160203__46__1 [MDC6160203.1] or G_MDC6160203__46__1 [MDC6160203.1])) or (G_MDC6160695__46__1 [MDC6160695.1] and G_MDC6160700__46__1 [MDC6160700.1] and G_MDC6160702__46__1 [MDC6160702.1]) or G_MDC6160374__46__1 [MDC6160374.1]

35. Na+/myo-inositol symporter (periplasm) (INOSTt4pp)
   Sodium [periplasm] + Myo-Inositol [periplasm] => Myo-Inositol [cytoplasm] + Sodium [cytoplasm]

36. Formaldehyde transport via diffusion (periplasm) (FALDtpp)
   Formaldehyde [periplasm] <=> Formaldehyde [cytoplasm]
   Genes: none (spontaneous)

37. L-lactate reversible transport via proton symport (periplasm) (L_LACt2rpp)
   H+ [periplasm] + L-Lactate [periplasm] <=> H+ [cytoplasm] + L-Lactate [cytoplasm]

38. Malate transport via proton symport (2 H) (periplasm) (MALt2_2pp)
   2 H+ [periplasm] + L-Malate [periplasm] => 2 H+ [cytoplasm] + L-Malate [cytoplasm]
   Genes: G_MDC6164765__46__1 [MDC6164765.1]

39. Malate transport via proton symport (3 H) (periplasm) (MALt2_3pp)
   3 H+ [periplasm] + L-Malate [periplasm] => 3 H+ [cytoplasm] + L-Malate [cytoplasm]
   Genes: G_MDC6162872__46__1 [MDC6162872.1] or G_MDC6165381__46__1 [MDC6165381.1] or G_MDC6162904__46__1 [MDC6162904.1] or G_MDC6160876__46__1 [MDC6160876.1] or G_MDC6160185__46__1 [MDC6160185.1]

40. NMN permease (periplasm) (NMNPtpp)
   NMN [periplasm] => NMN [cytoplasm]
   Genes: G_MDC6162395__46__1 [MDC6162395.1] or G_MDC6161317__46__1 [MDC6161317.1]

41. Pantothenate sodium symporter (periplasm) (PNTOt4pp)
   (R)-Pantothenate [periplasm] + Sodium [periplasm] => (R)-Pantothenate [cytoplasm] + Sodium [cytoplasm]

42. D-methionine transport via ABC system (periplasm) (METDabcpp)
   ATP [cytoplasm] + H2O [cytoplasm] + D-Methionine [periplasm] => H+ [cytoplasm] + D-Methionine [cytoplasm] + ADP [cytoplasm] + Phosphate [cytoplasm]
   Genes: ((G_MDC6160704__46__1 [MDC6160704.1] or G_MDC6160696__46__1 [MDC6160696.1] or G_MDC6164469__46__1 [MDC6164469.1] or G_MDC6163345__46__1 [MDC6163345.1] or G_MDC6161028__46__1 [MDC6161028.1] or G_MDC6162193__46__1 [MDC6162193.1] or G_MDC6162075__46__1 [MDC6162075.1]) and (G_MDC6160698__46__1 [MDC6160698.1] or G_MDC6164471__46__1 [MDC6164471.1] or G_MDC6164471__46__1 [MDC6164471.1])) or G_MDC6160697__46__1 [MDC6160697.1] or G_MDC6164470__46__1 [MDC6164470.1] or G_MDC6161026__46__1 [MDC6161026.1]

43. L-isoleucine transport via ABC system (periplasm) (ILEabcpp)
   ATP [cytoplasm] + L-Isoleucine [periplasm] + H2O [cytoplasm] => H+ [cytoplasm] + ADP [cytoplasm] + Phosphate [cytoplasm] + L-Isoleucine [cytoplasm]
   Genes: (G_MDC6164053__46__1 [MDC6164053.1] or G_MDC6163361__46__1 [MDC6163361.1] or G_MDC6163361__46__1 [MDC6163361.1] or G_MDC6162024__46__1 [MDC6162024.1] or G_MDC6160877__46__1 [MDC6160877.1] or G_MDC6162248__46__1 [MDC6162248.1] or G_MDC6162213__46__1 [MDC6162213.1]) and (G_MDC6163362__46__1 [MDC6163362.1] or G_MDC6162023__46__1 [MDC6162023.1] or G_MDC6160878__46__1 [MDC6160878.1] or G_MDC6165148__46__1 [MDC6165148.1] or G_MDC6162249__46__1 [MDC6162249.1] or G_MDC6162214__46__1 [MDC6162214.1]) and (G_MDC6163363__46__1 [MDC6163363.1] or G_MDC6160879__46__1 [MDC6160879.1] or G_MDC6162250__46__1 [MDC6162250.1]) and (G_MDC6163364__46__1 [MDC6163364.1] or G_MDC6160880__46__1 [MDC6160880.1] or G_MDC6162251__46__1 [MDC6162251.1]) and (G_MDC6163365__46__1 [MDC6163365.1] or G_MDC6163377__46__1 [MDC6163377.1])

44. L-proline transport via ABC system (periplasm) (PROabcpp)
   ATP [cytoplasm] + L-Proline [periplasm] + H2O [cytoplasm] => H+ [cytoplasm] + ADP [cytoplasm] + Phosphate [cytoplasm] + L-Proline [cytoplasm]
   Genes: G_MDC6165157__46__1 [MDC6165157.1] and G_MDC6165156__46__1 [MDC6165156.1]

45. Putrescine transport via ABC system (periplasm) (PTRCabcpp), EC 3.6.3.31
   Putrescine [periplasm] + ATP [cytoplasm] + H2O [cytoplasm] => H+ [cytoplasm] + ADP [cytoplasm] + Phosphate [cytoplasm] + Putrescine [cytoplasm]
   Genes: (G_MDC6163942__46__1 [MDC6163942.1] and G_MDC6163941__46__1 [MDC6163941.1] and G_MDC6163943__46__1 [MDC6163943.1] and G_MDC6163940__46__1 [MDC6163940.1]) or (G_MDC6165024__46__1 [MDC6165024.1] and (G_MDC6165025__46__1 [MDC6165025.1] or G_MDC6162007__46__1 [MDC6162007.1]) and G_MDC6165027__46__1 [MDC6165027.1] and G_MDC6165026__46__1 [MDC6165026.1])

46. Putrescine/ornithine antiporter (periplasm) (PTRCORNt7pp)
   Putrescine [periplasm] + Ornithine [cytoplasm] <=> Ornithine [periplasm] + Putrescine [cytoplasm]
   Genes: G_MDC6162786__46__1 [MDC6162786.1]

47. Ornithine transport via ABC system (periplasm) (ORNabcpp), EC 3.6.3.21
   ATP [cytoplasm] + Ornithine [periplasm] + H2O [cytoplasm] => H+ [cytoplasm] + ADP [cytoplasm] + Phosphate [cytoplasm] + Ornithine [cytoplasm]
   Genes: G_MDC6165245__46__1 [MDC6165245.1] and G_MDC6165627__46__1 [MDC6165627.1] and G_MDC6165628__46__1 [MDC6165628.1]

48. L-carnitine transport via ABC system (periplasm) (CRNabcpp)
   ATP [cytoplasm] + L-Carnitine [periplasm] + H2O [cytoplasm] => H+ [cytoplasm] + ADP [cytoplasm] + Phosphate [cytoplasm] + L-Carnitine [cytoplasm]
   Genes: G_MDC6165157__46__1 [MDC6165157.1] and G_MDC6165156__46__1 [MDC6165156.1]

49. Crotonobetaine transport via ABC system (periplasm) (CTBTabcpp)
   Crotonobetaine [periplasm] + ATP [cytoplasm] + H2O [cytoplasm] => H+ [cytoplasm] + Crotonobetaine [cytoplasm] + ADP [cytoplasm] + Phosphate [cytoplasm]
   Genes: (G_MDC6165155__46__1 [MDC6165155.1] or G_MDC6163887__46__1 [MDC6163887.1]) and G_MDC6165157__46__1 [MDC6165157.1]

50. S-methylmethionine permease (periplasm) (MMETt2pp)
   H+ [periplasm] + S-Methyl-L-methionine [periplasm] => H+ [cytoplasm] + S-Methyl-L-methionine [cytoplasm]
   Genes: G_MDC6162050__46__1 [MDC6162050.1]

51. Glycolate transport via sodium symport (periplasm) (GLYCLTt4pp)
   Sodium [periplasm] + Glycolate [periplasm] => Glycolate [cytoplasm] + Sodium [cytoplasm]
   Genes: G_MDC6162962__46__1 [MDC6162962.1]

52. Glycolate transport via proton symport, reversible (periplasm) (GLYCLTt2rpp)
   H+ [periplasm] + Glycolate [periplasm] <=> H+ [cytoplasm] + Glycolate [cytoplasm]

53. Glycerol transport via channel (periplasm) (GLYCtpp)
   Glycerol [cytoplasm] <=> Glycerol [periplasm]

54. H2O transport via diffusion (periplasm) (H2Otpp)
   H2O [periplasm] <=> H2O [cytoplasm]
   Genes: G_MDC6165287__46__1 [MDC6165287.1]

55. L-glutamate transport via proton symport, reversible (periplasm) (GLUt2rpp)
   H+ [periplasm] + L-Glutamate [periplasm] <=> H+ [cytoplasm] + L-Glutamate [cytoplasm]
   Genes: G_MDC6164765__46__1 [MDC6164765.1]

56. 4-aminobutyrate/glutamate antiport (periplasm) (GLUABUTt7pp)
   4-Aminobutanoate [cytoplasm] + L-Glutamate [periplasm] <=> 4-Aminobutanoate [periplasm] + L-Glutamate [cytoplasm]
   Genes: G_MDC6165633__46__1 [MDC6165633.1]

57. 4-aminobutyrate transport in via proton symport (periplasm) (ABUTt2pp)
   H+ [periplasm] + 4-Aminobutanoate [periplasm] => H+ [cytoplasm] + 4-Aminobutanoate [cytoplasm]
   Genes: G_MDC6161181__46__1 [MDC6161181.1]

58. Na+/glutamate symport (periplasm) (GLUt4pp)
   Sodium [periplasm] + L-Glutamate [periplasm] => L-Glutamate [cytoplasm] + Sodium [cytoplasm]
   Genes: G_MDC6164148__46__1 [MDC6164148.1]

59. Glyceraldehyde facilitated diffusion (periplasm) (GLYALDtpp)
   D-Glyceraldehyde [periplasm] <=> D-Glyceraldehyde [cytoplasm]
   Genes: G_MDC6165287__46__1 [MDC6165287.1]

60. D-galacturonate transport via proton symport, reversible (periplasm) (GALURt2rpp)
   H+ [periplasm] + D-Galacturonate [periplasm] <=> H+ [cytoplasm] + D-Galacturonate [cytoplasm]
   Genes: G_MDC6163555__46__1 [MDC6163555.1] or G_MDC6165010__46__1 [MDC6165010.1]

61. Urea transport via facilitate diffusion (periplasm) (UREAtpp)
   Urea [periplasm] <=> Urea [cytoplasm]
   Genes: G_MDC6160210__46__1 [MDC6160210.1]

62. Xanthine transport in via proton symport (periplasm) (XANt2pp)
   H+ [periplasm] + Xanthine [periplasm] => H+ [cytoplasm] + Xanthine [cytoplasm]
   Genes: G_MDC6163563__46__1 [MDC6163563.1]

63. D-glucuronate transport via proton symport, reversible (periplasm) (GLCURt2rpp)
   H+ [periplasm] + D-Glucuronate [periplasm] <=> H+ [cytoplasm] + D-Glucuronate [cytoplasm]
   Genes: G_MDC6165542__46__1 [MDC6165542.1]

64. Guanine transport in via proton symport (periplasm) (GUAt2pp)
   H+ [periplasm] + Guanine [periplasm] => H+ [cytoplasm] + Guanine [cytoplasm]
   Genes: G_MDC6163563__46__1 [MDC6163563.1]

65. H2s transport (periplasm) (H2St1pp)
   Hydrogen sulfide [cytoplasm] => Hydrogen sulfide [periplasm]
   Genes: none (spontaneous)

66. L-homoserineserine efflux via proton symport (HOMt2pp)
   H+ [periplasm] + L-Homoserine [cytoplasm] => H+ [cytoplasm] + L-Homoserine [periplasm]
   Genes: G_MDC6162183__46__1 [MDC6162183.1] or G_MDC6162186__46__1 [MDC6162186.1] or G_MDC6164315__46__1 [MDC6164315.1] or G_MDC6164283__46__1 [MDC6164283.1] or G_MDC6164254__46__1 [MDC6164254.1] or G_MDC6164129__46__1 [MDC6164129.1] or G_MDC6162402__46__1 [MDC6162402.1] or G_MDC6161058__46__1 [MDC6161058.1] or G_MDC6163624__46__1 [MDC6163624.1] or G_MDC6162186__46__1 [MDC6162186.1] or G_MDC6162127__46__1 [MDC6162127.1] or G_MDC6162127__46__1 [MDC6162127.1]

67. O-Acetyl-L-serine export via facilitated transport (ACSERtpp)
   O-Acetyl-L-serine [cytoplasm] => O-Acetyl-L-serine [periplasm]
   Genes: G_MDC6164129__46__1 [MDC6164129.1] or G_MDC6162561__46__1 [MDC6162561.1]

68. Phosphatidylglycerol transport via ABC system (n-C16:1, periplasm) (PG161abcpp)
   Phosphatidylglycerol (dihexadec-9-enoyl, n-C16:1) [cytoplasm] + ATP [cytoplasm] + H2O [cytoplasm] => H+ [cytoplasm] + ADP [cytoplasm] + Phosphate [cytoplasm] + Phosphatidylglycerol (dihexadec-9-enoyl, n-C16:1) [periplasm]
   Genes: G_MDC6163914__46__1 [MDC6163914.1]

69. Phosphatidylglycerophosphate transport via ABC system (n-C12:0, periplasm) (PGP120abcpp)
   ATP [cytoplasm] + H2O [cytoplasm] + Phosphatidylglycerophosphate (didodecanoyl, n-C12:0) [cytoplasm] => H+ [cytoplasm] + ADP [cytoplasm] + Phosphate [cytoplasm] + Phosphatidylglycerophosphate (didodecanoyl, n-C12:0) [periplasm]
   Genes: G_MDC6163914__46__1 [MDC6163914.1]

70. Phosphatidylglycerophosphate transport via ABC system (n-C16:1, periplasm) (PGP161abcpp)
   ATP [cytoplasm] + Phosphatidylglycerophosphate (dihexadec-9-enoyl, n-C16:1) [cytoplasm] + H2O [cytoplasm] => H+ [cytoplasm] + ADP [cytoplasm] + Phosphate [cytoplasm] + Phosphatidylglycerophosphate (dihexadec-9-enoyl, n-C16:1) [periplasm]
   Genes: G_MDC6163914__46__1 [MDC6163914.1]

71. Phosphatidylglycerophosphate transport via ABC system (n-C18:1, periplasm) (PGP181abcpp)
   ATP [cytoplasm] + H2O [cytoplasm] + Phosphatidylglycerophosphate (dioctadec-11-enoyl, n-C18:1) [cytoplasm] => H+ [cytoplasm] + ADP [cytoplasm] + Phosphate [cytoplasm] + Phosphatidylglycerophosphate (dioctadec-11-enoyl, n-C18:1) [periplasm]
   Genes: G_MDC6163914__46__1 [MDC6163914.1]

72. Phosphatidate transport via ABC system (n-C12:0, periplasm) (PA120abcpp)
   ATP [cytoplasm] + H2O [cytoplasm] + 1,2-didodecanoyl-sn-glycerol 3-phosphate [cytoplasm] => H+ [cytoplasm] + ADP [cytoplasm] + Phosphate [cytoplasm] + 1,2-didodecanoyl-sn-glycerol 3-phosphate [periplasm]
   Genes: G_MDC6163914__46__1 [MDC6163914.1]

73. Phosphatidate transport via ABC system (n-C16:0, periplasm) (PA160abcpp)
   1,2-dihexadecanoyl-sn-glycerol 3-phosphate [cytoplasm] + ATP [cytoplasm] + H2O [cytoplasm] => H+ [cytoplasm] + ADP [cytoplasm] + Phosphate [cytoplasm] + 1,2-dihexadecanoyl-sn-glycerol 3-phosphate [periplasm]
   Genes: G_MDC6163914__46__1 [MDC6163914.1]

74. Hexanoate transport via proton symport, reversible (periplasm) (HEXt2rpp)
   H+ [periplasm] + Hexanoate (n-C6:0) [periplasm] <=> H+ [cytoplasm] + Hexanoate (n-C6:0) [cytoplasm]
   Genes: G_MDC6162231__46__1 [MDC6162231.1]

75. Sn-glycerol-3-phosphoethanolamine transport via ABC system (periplasm) (G3PEabcpp)
   Sn-Glycero-3-phosphoethanolamine [periplasm] + ATP [cytoplasm] + H2O [cytoplasm] => H+ [cytoplasm] + ADP [cytoplasm] + Phosphate [cytoplasm] + Sn-Glycero-3-phosphoethanolamine [cytoplasm]
   Genes: (G_MDC6164271__46__1 [MDC6164271.1] or G_MDC6163369__46__1 [MDC6163369.1]) and (G_MDC6164270__46__1 [MDC6164270.1] or G_MDC6163372__46__1 [MDC6163372.1]) and G_MDC6163371__46__1 [MDC6163371.1] and G_MDC6163370__46__1 [MDC6163370.1]

76. Sn-glycerol-3-phosphocholine transport via ABC system (periplasm) (G3PCabcpp)
   ATP [cytoplasm] + Sn-Glycero-3-phosphocholine [periplasm] + H2O [cytoplasm] => H+ [cytoplasm] + Sn-Glycero-3-phosphocholine [cytoplasm] + ADP [cytoplasm] + Phosphate [cytoplasm]
   Genes: (G_MDC6164271__46__1 [MDC6164271.1] or G_MDC6163369__46__1 [MDC6163369.1]) and (G_MDC6164270__46__1 [MDC6164270.1] or G_MDC6163372__46__1 [MDC6163372.1]) and G_MDC6163371__46__1 [MDC6163371.1] and G_MDC6163370__46__1 [MDC6163370.1]

77. Phosphatidate transport via ABC system (n-C18:1, periplasm) (PA181abcpp)
   1,2-dioctadec-11-enoyl-sn-glycerol 3-phosphate [cytoplasm] + ATP [cytoplasm] + H2O [cytoplasm] => H+ [cytoplasm] + ADP [cytoplasm] + Phosphate [cytoplasm] + 1,2-dioctadec-11-enoyl-sn-glycerol 3-phosphate [periplasm]
   Genes: G_MDC6163914__46__1 [MDC6163914.1]

78. Phosphatidylglycerol transport via ABC system (n-C16:0, periplasm) (PG160abcpp)
   ATP [cytoplasm] + Phosphatidylglycerol (dihexadecanoyl, n-C16:0) [cytoplasm] + H2O [cytoplasm] => H+ [cytoplasm] + ADP [cytoplasm] + Phosphate [cytoplasm] + Phosphatidylglycerol (dihexadecanoyl, n-C16:0) [periplasm]
   Genes: G_MDC6163914__46__1 [MDC6163914.1]

79. Phosphatidylglycerophosphate transport via ABC system (n-C14:0, periplasm) (PGP140abcpp)
   ATP [cytoplasm] + Phosphatidylglycerophosphate (ditetradecanoyl, n-C14:0) [cytoplasm] + H2O [cytoplasm] => H+ [cytoplasm] + ADP [cytoplasm] + Phosphate [cytoplasm] + Phosphatidylglycerophosphate (ditetradecanoyl, n-C14:0) [periplasm]
   Genes: G_MDC6163914__46__1 [MDC6163914.1]

80. Hydrogen transport diffusion (periplasm) (H2tpp)
   Hydrogen [periplasm] <=> Hydrogen [cytoplasm]
   Genes: none (spontaneous)

81. KDO(2)-lipid IV A transport via ABC system (periplasm) (K2L4Aabcpp)
   ATP [cytoplasm] + H2O [cytoplasm] + KDO(2)-lipid IV(A) [cytoplasm] => H+ [cytoplasm] + ADP [cytoplasm] + Phosphate [cytoplasm] + KDO(2)-lipid IV(A) [periplasm]
   Genes: G_MDC6163914__46__1 [MDC6163914.1]

82. Phosphatidylethanolamine transport via ABC system (n-C14:1, periplasm) (PE141abcpp)
   ATP [cytoplasm] + Phosphatidylethanolamine (ditetradec-7-enoyl, n-C14:1) [cytoplasm] + H2O [cytoplasm] => H+ [cytoplasm] + ADP [cytoplasm] + Phosphate [cytoplasm] + Phosphatidylethanolamine (ditetradec-7-enoyl, n-C14:1) [periplasm]
   Genes: G_MDC6163914__46__1 [MDC6163914.1]

83. Phosphatidylethanolamine transport via ABC system (n-C16:0, periplasm) (PE160abcpp)
   ATP [cytoplasm] + Phosphatidylethanolamine (dihexadecanoyl, n-C16:0) [cytoplasm] + H2O [cytoplasm] => H+ [cytoplasm] + ADP [cytoplasm] + Phosphate [cytoplasm] + Phosphatidylethanolamine (dihexadecanoyl, n-C16:0) [periplasm]
   Genes: G_MDC6163914__46__1 [MDC6163914.1]

84. Phosphatidylethanolamine transport via ABC system (n-C16:1, periplasm) (PE161abcpp)
   ATP [cytoplasm] + H2O [cytoplasm] + Phosphatidylethanolamine (dihexadec-9enoyl, n-C16:1) [cytoplasm] => H+ [cytoplasm] + ADP [cytoplasm] + Phosphate [cytoplasm] + Phosphatidylethanolamine (dihexadec-9enoyl, n-C16:1) [periplasm]
   Genes: G_MDC6163914__46__1 [MDC6163914.1]

85. Phosphatidylglycerol transport via ABC system (n-C14:0, periplasm) (PG140abcpp)
   ATP [cytoplasm] + H2O [cytoplasm] + Phosphatidylglycerol (ditetradecanoyl, n-C14:0) [cytoplasm] => H+ [cytoplasm] + ADP [cytoplasm] + Phosphate [cytoplasm] + Phosphatidylglycerol (ditetradecanoyl, n-C14:0) [periplasm]
   Genes: G_MDC6163914__46__1 [MDC6163914.1]

86. Phosphatidylglycerol transport via ABC system (n-C14:1, periplasm) (PG141abcpp)
   ATP [cytoplasm] + H2O [cytoplasm] + Phosphatidylglycerol (ditetradec-7-enoyl, n-C14:1) [cytoplasm] => H+ [cytoplasm] + Phosphatidylglycerol (ditetradec-7-enoyl, n-C14:1) [periplasm] + ADP [cytoplasm] + Phosphate [cytoplasm]
   Genes: G_MDC6163914__46__1 [MDC6163914.1]

87. Phosphatidylglycerol transport via ABC system (n-C18:0, periplasm) (PG180abcpp)
   ATP [cytoplasm] + Phosphatidylglycerol (dioctadecanoyl, n-C18:0) [cytoplasm] + H2O [cytoplasm] => H+ [cytoplasm] + ADP [cytoplasm] + Phosphate [cytoplasm] + Phosphatidylglycerol (dioctadecanoyl, n-C18:0) [periplasm]
   Genes: G_MDC6163914__46__1 [MDC6163914.1]

88. Phosphatidylglycerol transport via ABC system (n-C18:1, periplasm) (PG181abcpp)
   ATP [cytoplasm] + H2O [cytoplasm] + Phosphatidylglycerol (dioctadec-11-enoyl, n-C18:1) [cytoplasm] => H+ [cytoplasm] + ADP [cytoplasm] + Phosphate [cytoplasm] + Phosphatidylglycerol (dioctadec-11-enoyl, n-C18:1) [periplasm]
   Genes: G_MDC6163914__46__1 [MDC6163914.1]